Nucleotides and nucleic acids in an organism or community that the file does not name
Subsystem of D3R19 (sirno/niche_expansion_data), a genome-scale metabolic model of an organism or community that the file does not name. It holds 3 reactions and 2 genes.
The model file names no subsystems; reactions are grouped by the subsystem or pathway that their identifiers have in BiGG, VMH, KEGG or MetaCyc, so a group may be only a fragment of its pathway.

1. Deoxycytidine kinase, EC 2.7.1.145, 2.7.1.213, 2.7.1.74
   ATP + Deoxycytidine => ADP + DCMP + H+  (cytosol)
   Genes: SEED_fig_6666666_289145_peg_57

2. Deoxyinosine kinase
   ATP + Deoxyinosine => ADP + DIMP  (cytosol)
   Genes: SEED_fig_6666666_289145_peg_30

3. Uricase, EC 1.7.3.3
   2 H2O + O2 + Urate => Allantoin + CO2 + Hydrogen peroxide  (cytosol)